Path2Models BMID000000141751: Riboflavin metabolism
Organism: Propionibacterium acnes (strain SK137)
10 reactions and 10 genes.
The model assigns no subsystems; reactions are grouped by the KEGG pathway of their KEGG reaction, so a group may be only a fragment of its pathway. Arrows are two-way because the pipeline did not curate directions.

1. ATP:FMN adenylyltransferase, EC 2.7.7.2
   H(+) + ATP + flavin mononucleotide <-> diphosphate(3-) + FAD  (intracellular)
   Genes: HMPREF0675_4540 or MetaCyc_GHRZ_1528_MONOMER

2. GTP 7,8-8,9-dihydrolase (diphosphate-forming), EC 3.5.4.25
   3 H2O + GTP <-> 2 H(+) + diphosphate(3-) + formate + 2,5-diamino-4-hydroxy-6-(5-phosphonatoribosylamino)pyrimidine(3-)  (intracellular)
   Genes: HMPREF0675_4804 or MetaCyc_GHRZ_1789_MONOMER

3. 2,5-Diamino-6-hydroxy-4-(5-phosphoribosylamino)-pyrimidine 2-aminohydrolase, EC 3.5.4.26
   H(+) + H2O + 2,5-diamino-4-hydroxy-6-(5-phosphonatoribosylamino)pyrimidine(3-) <-> NH4(+) + 5-amino-6-(5-phospho-D-ribosylamino)uracil  (intracellular)
   Genes: HMPREF0675_4806 or MetaCyc_GHRZ_1791_MONOMER

4. 5-amino-6-(5-phosphoribitylamino)uracil:NADP+ 1'-oxidoreductase, EC 1.1.1.193
   H(+) + 5-amino-6-(5-phospho-D-ribosylamino)uracil + NADPH <-> 5-amino-6-(5-phospho-D-ribitylamino)uracil + NADP(+)  (intracellular)
   Genes: HMPREF0675_4806 or MetaCyc_GHRZ_1791_MONOMER

5. R07280, EC 3.1.3.-
   5-amino-6-(D-ribitylamino)uracil + phosphate <-> 5-amino-6-(5-phospho-D-ribitylamino)uracil + H2O  (intracellular)

6. D-ribulose 5-phosphate formate-lyase (L-3,4-dihydroxybutan-2-one 4-phosphate-forming), EC 4.1.99.12
   H(+) + 1-deoxy-L-glycero-tetrulose 4-phosphate + formate <-> D-ribulose 5-phosphate(2-)  (intracellular)
   Genes: HMPREF0675_4804 or MetaCyc_GHRZ_1789_MONOMER

7. ATP:riboflavin 5'-phosphotransferase, EC 2.7.1.26
   H(+) + flavin mononucleotide + ADP <-> riboflavin + ATP  (intracellular)
   Genes: HMPREF0675_4540 or MetaCyc_GHRZ_1528_MONOMER

8. 6,7-Dimethyl-8-(1-D-ribityl)lumazine:6,7-dimethyl-8-(1-D-ribityl)lumazine 2,3-butanediyltransferase, EC 2.5.1.9
   H(+) + riboflavin + 5-amino-6-(D-ribitylamino)uracil <-> H(+) + 2 6,7-dimethyl-8-(1-D-ribityl)lumazine  (intracellular)
   Genes: HMPREF0675_4805 or MetaCyc_GHRZ_1790_MONOMER

9. 5-amino-6-(D-ribitylamino)uracil butanedionetransferase, EC 2.5.1.78, 2.5.1.9
   H(+) + 6,7-dimethyl-8-(1-D-ribityl)lumazine + 2 H2O + phosphate <-> H(+) + 1-deoxy-L-glycero-tetrulose 4-phosphate + 5-amino-6-(D-ribitylamino)uracil  (intracellular)
   Genes: HMPREF0675_4803 or MetaCyc_GHRZ_1788_MONOMER

10. CTP:riboflavin 5'-phosphotransferase, EC 2.7.1.161
   H(+) + CDP + flavin mononucleotide <-> riboflavin + CTP(3-)  (intracellular)
   Genes: HMPREF0675_4540